De Novo Triacylglycerol Biosynthesis TG(20:0/a-13:0/18:0) (SMP0033932, PW034834)

Organism: Homo sapiens
Category: Metabolic

Description:
A triglyceride (TG, triacylglycerol, TAG, or triacylglyceride) is an ester derived from glycerol and three fatty acids. Triglycerides are the main constituents of body fat in humans and other animals, as well as vegetable fat. They are also present in the blood to enable the bidirectional transference of adipose fat and blood glucose from the liver, and are a major component of human skin oils. (Wikipedia) De novo biosynthesis of triglycerides is also known as the phosphatidic acid pathway, and it is mainly associated with the liver and adipose tissue. All membrane-localized enzymes are coloured dark green in the image. First, dihydroxyacetone phosphate (or glycerone phosphate) from glycolysis is used by the cytosolic enzyme glycerol-3-phosphate dehydrogenase [NAD(+)] to synthesize sn-glycerol 3-phosphate. Second, the mitochondrial outer membrane enzyme glycerol-3-phosphate acyltransferase esterifies an acyl-group to the sn-1 position of sn-glycerol 3-phosphate to form 1-acyl-sn-glycerol 3-phosphate (lysophosphatidic acid or LPA). The next three steps are localized to the endoplasmic reticulum membrane. The enzyme 1-acyl-sn-glycerol-3-phosphate acyltransferase converts LPA into phosphatidic acid (1,2-diacyl-sn-glycerol 3-phosphate) by esterifying an acyl-group to the sn-2 position of the glycerol backbone. Next, magnesium-dependent phosphatidate phosphatase catalyzes the conversion of phosphatidic acid into diacylglycerol. Last, the enzyme diacylglycerol O-acyltransferase synthesizes triacylglycerol from diacylglycerol and a fatty acyl-CoA.

Proteins:
Glycerol-3-phosphate acyltransferase 1, mitochondrial (GPAM, Q9HCL2); Glycerol-3-phosphate dehydrogenase [NAD(+)], cytoplasmic (GPD1, P21695); 1-acyl-sn-glycerol-3-phosphate acyltransferase alpha (AGPAT1, Q99943); Diacylglycerol O-acyltransferase 1 (DGAT1, O75907); Phosphatidate phosphatase LPIN1 (LPIN1, Q14693)

Metabolites:
Anteisotridecanoyl-CoA; Coenzyme A; DG(20:0/a-13:0/0:0); Dihydroxyacetone phosphate; Eicosanoyl-CoA; Glycerol 3-phosphate; Hydrogen Ion; LPA(20:0/0:0); NAD; NADH; PA(20:0/a-13:0); Phosphate; Stearoyl-CoA; TG(20:0/a-13:0/18:0); Water

Reactions:
1. NADH + Dihydroxyacetone phosphate + Hydrogen Ion => NAD + Glycerol 3-phosphate; catalyst: Glycerol-3-phosphate dehydrogenase [NAD(+)], cytoplasmic (GPD1)
2. Eicosanoyl-CoA + Glycerol 3-phosphate => Coenzyme A + LPA(20:0/0:0); catalyst: Glycerol-3-phosphate acyltransferase 1, mitochondrial (GPAM)
3. Anteisotridecanoyl-CoA + LPA(20:0/0:0) => Coenzyme A + PA(20:0/a-13:0); catalyst: 1-acyl-sn-glycerol-3-phosphate acyltransferase alpha (AGPAT1)
4. PA(20:0/a-13:0) + Water => Phosphate + DG(20:0/a-13:0/0:0); catalyst: Phosphatidate phosphatase LPIN1 (LPIN1)
5. Stearoyl-CoA + DG(20:0/a-13:0/0:0) => Coenzyme A + TG(20:0/a-13:0/18:0); catalyst: Diacylglycerol O-acyltransferase 1 (DGAT1)

Linked pathways:
Glycolysis via Dihydroxyacetone phosphate

References:
PMID 18238778, PMID 21873652, PMID 16214399, PMID 8944226, PMID 24549054, PMID 7772607, PMID 14702039, PMID 17974005